KBase model GCF_000299335.2: Reactions with no subsystem (part 1 of 2)
Organism: Isoalcanivorax pacificus W11-5
201 reactions and 215 genes.

- ATP + CoA + fa6 → PPi + AMP + fa6coa in the cytosol. FACOAL160(ISO) (EC 6.2.1.3), encoded by S7S_RS06590 and S7S_RS06665 and S7S_RS11420 and S7S_RS05310 and S7S_RS05340 and S7S_RS03435 and S7S_RS02755 and S7S_RS07950 and S7S_RS10390 and S7S_RS06715.
- fa6coa + 1-isohexadecanoyl-sn-glycerol 3-phosphate → CoA + H+ + 1,2-diisohexadecanoyl-sn-glycerol 3-phosphate in the cytosol. isohexadecanoyl-1-acylglycerol-3-phosphate O-acyltransferase (EC 2.3.1.51), encoded by S7S_RS05765 and S7S_RS13565 and S7S_RS00035.
- CTP + 1,2-diisohexadecanoyl-sn-glycerol 3-phosphate ⇌ PPi + H+ + CDP-1,2-diisohexadecanoylglycerol in the cytosol. isohexadecanoyl-phosphatidate cytidylyltransferase (EC 2.7.7.41), encoded by S7S_RS12155.
- L-Serine + CDP-1,2-diisohexadecanoylglycerol → CMP + 2 H+ + Diisohexadecanoylphosphatidylserine in the cytosol. isohexadecanoyl-CDPdiacylglycerol-serine O-phosphatidyltransferase (EC 2.7.8.8), encoded by S7S_RS03460.
- 2 H+ + Diisohexadecanoylphosphatidylserine ⇌ CO2 + Diisohexadecanoylphosphatidylethanolamine in the cytosol. isohexadecanoyl-phosphatidylserine decarboxylase (EC 4.1.1.65), encoded by S7S_RS15915.
- Glycerol-3-phosphate + CDP-1,2-diisohexadecanoylglycerol ⇌ CMP + Diisohexadecanoylphosphatidylglycerophosphate in the cytosol. isohexadecanoyl-CDPdiacylglycerol:sn-glycerol-3-phosphate 3-phosphatidyltransferase (EC 2.7.8.5), encoded by S7S_RS09080.
- H2O + Diisohexadecanoylphosphatidylglycerophosphate → Phosphate + H+ + Diisohexadecanoylphosphatidylglycerol in the cytosol. isohexadecanoyl-Phosphatidylglycerophosphate phosphohydrolase (EC 3.1.3.27), encoded by S7S_RS15620.
- 2 Diisohexadecanoylphosphatidylglycerol ⇌ Glycerol + Isohexadecanoylcardiolipin (B. subtilis) in the cytosol. isohexadecanoyl-cardiolipin synthase, encoded by S7S_RS11290 and S7S_RS08215 and S7S_RS11605 and S7S_RS08210 and S7S_RS11295.
- 2 Phosphatidylglycerol dioctadecanoyl ⇌ Glycerol + Stearoylcardiolipin (B. subtilis) in the cytosol. stearoyl-cardiolipin synthase, encoded by S7S_RS11290 and S7S_RS08215 and S7S_RS11605 and S7S_RS08210 and S7S_RS11295.
- 2 Diisoheptadecanoylphosphatidylglycerol ⇌ Glycerol + Isoheptadecanoylcardiolipin (B. subtilis) in the cytosol. isoheptadecanoyl-cardiolipin synthase, encoded by S7S_RS11290 and S7S_RS08215 and S7S_RS11605 and S7S_RS08210 and S7S_RS11295.
- 2 Dianteisoheptadecanoylphosphatidylglycerol ⇌ Glycerol + Anteisoheptadecanoylcardiolipin (B. subtilis) in the cytosol. anteisoheptadecanoyl-cardiolipin synthase, encoded by S7S_RS11290 and S7S_RS08215 and S7S_RS11605 and S7S_RS08210 and S7S_RS11295.
- 2 Phosphatidylglycerol ditetradecanoyl ⇌ Glycerol + Myristoylcardiolipin (B. subtilis) in the cytosol. myristoyl-cardiolipin synthase, encoded by S7S_RS11290 and S7S_RS08215 and S7S_RS11605 and S7S_RS08210 and S7S_RS11295.
- 2 Diisopentadecanoylphosphatidylglycerol ⇌ Glycerol + Isopentadecanoylcardiolipin (B. subtilis) in the cytosol. isopentadecanoyl-cardiolipin synthase, encoded by S7S_RS11290 and S7S_RS08215 and S7S_RS11605 and S7S_RS08210 and S7S_RS11295.
- 2 Phosphatidylglycerol dihexadecanoyl ⇌ Glycerol + Palmitoylcardiolipin (B. subtilis) in the cytosol. palmitoyl-cardiolipin synthase, encoded by S7S_RS11290 and S7S_RS08215 and S7S_RS11605 and S7S_RS08210 and S7S_RS11295.
- 2 Diisotetradecanoylphosphatidylglycerol ⇌ Glycerol + Isotetradecanoylcardiolipin (B. subtilis) in the cytosol. isotetradecanoyl-cardiolipin synthase, encoded by S7S_RS11290 and S7S_RS08215 and S7S_RS11605 and S7S_RS08210 and S7S_RS11295.
- 2 Dianteisopentadecanoylphosphatidylglycerol ⇌ Glycerol + Anteisopentadecanoylcardiolipin (B. subtilis) in the cytosol. anteisopentadecanoyl-cardiolipin synthase, encoded by S7S_RS11290 and S7S_RS08215 and S7S_RS11605 and S7S_RS08210 and S7S_RS11295.
- 35.5403 H2O + 40.1102 ATP + 0.00309647 NAD + 0.00309647 NADP + 0.00309647 CoA + 0.00309647 FAD + 0.00309647 Pyridoxal phosphate + 0.00309647 S-Adenosyl-L-methionine + 0.219088 L-Glutamate + 0.00309647 Heme + 0.00309647 Mn2+ + 0.50987 Glycine + 0.00309647 Zn2+ + 0.427934 L-Alanine + 0.135407 GTP + 0.285438 L-Lysine + 0.200831 L-Aspartate + 0.00309647 GSH + 0.00309647 Sulfate + 0.246697 L-Arginine + 0.0841036 CTP + 0.219088 L-Glutamine + 0.179456 L-Serine + 0.00309647 TPP + 0.00309647 Cu2+ + 0.127801 L-Methionine + 0.0908319 UTP + 0.00309647 Ca2+ + 0.0472019 L-Tryptophan + 0.154519 L-Phenylalanine + 0.120677 L-Tyrosine + 0.0761465 L-Cysteine + 0.00309647 Tetrahydrofolate + 0.00309647 Cl- + 0.375389 L-Leucine + 0.0119819 dATP + 0.00309647 Putrescine + 0.0792636 L-Histidine + 0.184355 L-Proline + 0.200831 L-Asparagine + 0.00309647 Co2+ + 0.352233 L-Valine + 0.211073 L-Threonine + 0.00309647 Calomide + 0.00309647 10-Formyltetrahydrofolate + 0.00309647 K+ + 0.00309647 Riboflavin + 0.0200553 dGTP + 0.00309647 Mg + 0.00309647 Spermidine + 0.241799 L-Isoleucine + 0.00309647 5-Methyltetrahydrofolate + 0.0200553 dCTP + 0.0119819 TTP + 0.00309647 Siroheme + 0.0250106 Bactoprenyl diphosphate + 0.00309647 Fe2+ + 0.00309647 fe3 + 0.00309647 ACP + 0.00309647 2-Demethylmenaquinone 8 + 0.0250106 core oligosaccharide lipid A + 0.00309647 Menaquinone 8 + 0.010648 phosphatidylethanolamine dioctadecanoyl + 0.010648 Phosphatidylglycerol dioctadecanoyl + 0.00309647 Ubiquinone-8 + 0.0250106 Peptidoglycan polymer (n subunits) + 0.010648 Diisoheptadecanoylphosphatidylethanolamine + 0.010648 Dianteisoheptadecanoylphosphatidylethanolamine + 0.010648 Diisoheptadecanoylphosphatidylglycerol + 0.010648 Dianteisoheptadecanoylphosphatidylglycerol + 0.010648 Stearoylcardiolipin (B. subtilis) + 0.010648 Isoheptadecanoylcardiolipin (B. subtilis) + 0.010648 Anteisoheptadecanoylcardiolipin (B. subtilis) + Protein biosynthesis + DNA replication + RNA transcription → 40 ADP + 39.9969 Phosphate + 0.484592 PPi + 40 H+ + 0.00309647 Dimethylbenzimidazole + 0.00309647 Cobinamide + Biomass + 0.00309647 apo-ACP + 0.0250106 Peptidoglycan polymer (n-1 subunits) in the cytosol. GramNegativeBiomass auto biomass, no gene assigned.
- Undecaprenyl-diphospho-N-acetylmuramoyl--N-acetylglucosamine-L-ala-D-glu-meso-2-6-diaminopimeloyl-D-ala-D-ala + Peptidoglycan polymer (n-1 subunits) ⇌ Bactoprenyl diphosphate + Peptidoglycan polymer (n subunits) in the cytosol. Peptidoglycan subunit synthesis, encoded by S7S_RS01680 and S7S_RS02475 and S7S_RS04395.
- Glycerol-3-phosphate + fa6coa → CoA + 1-isohexadecanoyl-sn-glycerol 3-phosphate in the cytosol. isohexadecanoyl-glycerol-3-phosphate O-acyltransferase (EC 2.3.1.15), encoded by S7S_RS12305 or (S7S_RS15080 and S7S_RS08455).
- CoA + 2 H+ + 14-methyl-pentadecanoyl-ACP ⇌ fa6coa + ACP in the cytosol. 14-methyl-pentadecanoyl-ACP:[acyl-carrier-protein] transferase (EC 2.3.1.0), encoded by S7S_RS08460 and S7S_RS18770.
- CoA + Myristoyl-ACP ⇌ Myristoyl-CoA + ACP in the cytosol. [Acyl-carrier-protein] acetyltransferase, encoded by S7S_RS08460 and S7S_RS18770.
- Glycerol-3-phosphate + Myristoyl-CoA → CoA + 1-tetradecanoyl-sn-glycerol 3-phosphate in the cytosol. myristoyl-glycerol-3-phosphate O-acyltransferase (EC 2.3.1.15), encoded by S7S_RS12305 or (S7S_RS15080 and S7S_RS08455).
- H+ + Myristoyl-CoA + 1-tetradecanoyl-sn-glycerol 3-phosphate → CoA + 1,2-ditetradecanoyl-sn-glycerol 3-phosphate in the cytosol. myristoyl-1-acylglycerol-3-phosphate O-acyltransferase (EC 2.3.1.51), encoded by S7S_RS05765 and S7S_RS13565 and S7S_RS00035.
- CoA + H+ + Octodecanoyl-ACP ⇌ strcoa + ACP in the cytosol. stearyl-ACP:[acyl-carrier-protein] transferase (EC 2.3.1.3), encoded by S7S_RS08460 and S7S_RS18770.
- H+ + strcoa + 1-octadecanoyl-sn-glycerol 3-phosphate → CoA + 1,2-dioctadecanoyl-sn-glycerol 3-phosphate in the cytosol. stearoyl-1-acylglycerol-3-phosphate O-acyltransferase (EC 2.3.1.51), encoded by S7S_RS05765 and S7S_RS13565 and S7S_RS00035.
- CoA + 2 H+ + 13-methyl-tetra-decanoyl-ACP ⇌ fa3coa + ACP in the cytosol. 13-methyl-tetra-decanoyl-ACP:[acyl-carrier-protein] transferase (EC 2.3.1.0), encoded by S7S_RS08460 and S7S_RS18770.
- Glycerol-3-phosphate + fa3coa → CoA + 1-isopentadecanoyl-sn-glycerol 3-phosphate in the cytosol. isopentadecanoyl-glycerol-3-phosphate O-acyltransferase (EC 2.3.1.15), encoded by S7S_RS12305 or (S7S_RS15080 and S7S_RS08455).
- fa3coa + 1-isopentadecanoyl-sn-glycerol 3-phosphate → CoA + H+ + 1,2-diisopentadecanoyl-sn-glycerol 3-phosphate in the cytosol. isopentadecanoyl-1-acylglycerol-3-phosphate O-acyltransferase (EC 2.3.1.51), encoded by S7S_RS05765 and S7S_RS13565 and S7S_RS00035.
- CTP + 1,2-diisopentadecanoyl-sn-glycerol 3-phosphate ⇌ PPi + H+ + CDP-1,2-diisopentadecanoylglycerol in the cytosol. isopentadecanoyl-phosphatidate cytidylyltransferase (EC 2.7.7.41), encoded by S7S_RS12155.
- Glycerol-3-phosphate + CDP-1,2-diisopentadecanoylglycerol ⇌ CMP + Diisopentadecanoylphosphatidylglycerophosphate in the cytosol. isopentadecanoyl-CDPdiacylglycerol:sn-glycerol-3-phosphate 3-phosphatidyltransferase (EC 2.7.8.5), encoded by S7S_RS09080.
- H2O + Diisopentadecanoylphosphatidylglycerophosphate → Phosphate + H+ + Diisopentadecanoylphosphatidylglycerol in the cytosol. isopentadecanoyl-Phosphatidylglycerophosphate phosphohydrolase (EC 3.1.3.27), encoded by S7S_RS15620.
- L-Serine + CDP-1,2-diisopentadecanoylglycerol → CMP + 2 H+ + Diisopentadecanoylphosphatidylserine in the cytosol. isopentadecanoyl-CDPdiacylglycerol-serine O-phosphatidyltransferase (EC 2.7.8.8), encoded by S7S_RS03460.
- 2 H+ + Diisopentadecanoylphosphatidylserine ⇌ CO2 + Diisopentadecanoylphosphatidylethanolamine in the cytosol. isopentadecanoyl-phosphatidylserine decarboxylase (EC 4.1.1.65), encoded by S7S_RS15915.
- 2-Methylbutyryl-CoA + ACP ⇌ CoA + H+ + 2-methylbutyryl-ACP in the cytosol. 2-methylbutanoyl-CoA:[acyl-carrier-protein] transferase (EC 2.3.1.0), encoded by S7S_RS08460 and S7S_RS18770.
- Malonyl-acyl-carrierprotein- + 2-methylbutyryl-ACP → CO2 + ACP + 4-methyl-3-oxo-hexanoyl-ACP in the cytosol. 4-methyl-3-oxo-hexanoyl-ACP:malonyl-[acyl-carrier-protein] C-acyltransferase (decarboxylating) (EC 2.3.1.0), encoded by S7S_RS07855 and S7S_RS08475 and S7S_RS05470.
- Isobutyryl-CoA + ACP ⇌ CoA + H+ + isobutyryl-ACP in the cytosol. 2-methylpropionyl-CoA:[acyl-carrier-protein] transferase (EC 2.3.1.0), encoded by S7S_RS08460 and S7S_RS18770.
- Malonyl-acyl-carrierprotein- + isobutyryl-ACP → CO2 + ACP + 4-methyl-3-oxo-pentanoyl-ACP in the cytosol. 2-methylpropionyl-ACP:malonyl-[acyl-carrier-protein] C-acyltransferase (decarboxylating) (EC 2.3.1.0), encoded by S7S_RS08475 and S7S_RS07855 and S7S_RS05470.
- CoA + 2 H+ + 14-methyl-hexa-decanoyl-ACP ⇌ fa12coa + ACP in the cytosol. 14-methyl-hexa-decanoyl-ACP:[acyl-carrier-protein] transferase (EC 2.3.1.0), encoded by S7S_RS08460 and S7S_RS18770.
- fa12coa + 1-anteisoheptadecanoyl-sn-glycerol 3-phosphate → CoA + H+ + 1,2-dianteisoheptadecanoyl-sn-glycerol 3-phosphate in the cytosol. anteisoheptadecanoyl-1-acylglycerol-3-phosphate O-acyltransferase (EC 2.3.1.51), encoded by S7S_RS05765 and S7S_RS13565 and S7S_RS00035.
- CTP + 1,2-dianteisoheptadecanoyl-sn-glycerol 3-phosphate ⇌ PPi + H+ + CDP-1,2-dianteisoheptadecanoylglycerol in the cytosol. anteisoheptadecanoyl-phosphatidate cytidylyltransferase (EC 2.7.7.41), encoded by S7S_RS12155.
- L-Serine + CDP-1,2-dianteisoheptadecanoylglycerol → CMP + 2 H+ + Dianteisoheptadecanoylphosphatidylserine in the cytosol. anteisoheptadecanoyl-CDPdiacylglycerol-serine O-phosphatidyltransferase (EC 2.7.8.8), encoded by S7S_RS03460.
- 2 H+ + Dianteisoheptadecanoylphosphatidylserine ⇌ CO2 + Dianteisoheptadecanoylphosphatidylethanolamine in the cytosol. anteisoheptadecanoyl-phosphatidylserine decarboxylase (EC 4.1.1.65), encoded by S7S_RS15915.
- Glycerol-3-phosphate + CDP-1,2-dianteisoheptadecanoylglycerol ⇌ CMP + Dianteisoheptadecanoylphosphatidylglycerophosphate in the cytosol. anteisoheptadecanoyl-CDPdiacylglycerol:sn-glycerol-3-phosphate 3-phosphatidyltransferase (EC 2.7.8.5), encoded by S7S_RS09080.
- H2O + Dianteisoheptadecanoylphosphatidylglycerophosphate → Phosphate + H+ + Dianteisoheptadecanoylphosphatidylglycerol in the cytosol. anteisoheptadecanoyl-Phosphatidylglycerophosphate phosphohydrolase (EC 3.1.3.27), encoded by S7S_RS15620.
- Glycerol-3-phosphate + fa12coa → CoA + 1-anteisoheptadecanoyl-sn-glycerol 3-phosphate in the cytosol. anteisoheptadecanoyl-glycerol-3-phosphate O-acyltransferase (EC 2.3.1.15), encoded by S7S_RS12305 or (S7S_RS15080 and S7S_RS08455).
- CoA + 2 H+ + 12-methyl-tetra-decanoyl-ACP ⇌ fa4coa + ACP in the cytosol. 12-methyl-tetra-decanoyl-ACP:[acyl-carrier-protein] transferase (EC 2.3.1.0), encoded by S7S_RS08460 and S7S_RS18770.
- Glycerol-3-phosphate + fa4coa → CoA + 1-anteisopentadecanoyl-sn-glycerol 3-phosphate in the cytosol. anteisopentadecanoyl-glycerol-3-phosphate O-acyltransferase (EC 2.3.1.15), encoded by S7S_RS12305 or (S7S_RS15080 and S7S_RS08455).
- fa4coa + 1-anteisopentadecanoyl-sn-glycerol 3-phosphate → CoA + H+ + 1,2-dianteisopentadecanoyl-sn-glycerol 3-phosphate in the cytosol. anteisopentadecanoyl-1-acylglycerol-3-phosphate O-acyltransferase (EC 2.3.1.51), encoded by S7S_RS05765 and S7S_RS13565 and S7S_RS00035.
- CTP + 1,2-dianteisopentadecanoyl-sn-glycerol 3-phosphate ⇌ PPi + H+ + CDP-1,2-dianteisopentadecanoylglycerol in the cytosol. anteisopentadecanoyl-phosphatidate cytidylyltransferase (EC 2.7.7.41), encoded by S7S_RS12155.
- L-Serine + CDP-1,2-dianteisopentadecanoylglycerol → CMP + 2 H+ + Dianteisopentadecanoylphosphatidylserine in the cytosol. anteisopentadecanoyl-CDPdiacylglycerol-serine O-phosphatidyltransferase (EC 2.7.8.8), encoded by S7S_RS03460.
- 2 H+ + Dianteisopentadecanoylphosphatidylserine ⇌ CO2 + Dianteisopentadecanoylphosphatidylethanolamine in the cytosol. anteisopentadecanoyl-phosphatidylserine decarboxylase (EC 4.1.1.65), encoded by S7S_RS15915.
- Glycerol-3-phosphate + CDP-1,2-dianteisopentadecanoylglycerol ⇌ CMP + Dianteisopentadecanoylphosphatidylglycerophosphate in the cytosol. anteisopentadecanoyl-CDPdiacylglycerol:sn-glycerol-3-phosphate 3-phosphatidyltransferase (EC 2.7.8.5), encoded by S7S_RS09080.
- H2O + Dianteisopentadecanoylphosphatidylglycerophosphate → Phosphate + H+ + Dianteisopentadecanoylphosphatidylglycerol in the cytosol. anteisopentadecanoyl-Phosphatidylglycerophosphate phosphohydrolase (EC 3.1.3.27), encoded by S7S_RS15620.
- CoA + 2 H+ + 12-methyl-tridecanoyl-ACP ⇌ fa1coa + ACP in the cytosol. 12-methyl-tridecanoyl-ACP:[acyl-carrier-protein] transferase (EC 2.3.1.0), encoded by S7S_RS08460 and S7S_RS18770.
- fa1coa + 1-isotetradecanoyl-sn-glycerol 3-phosphate → CoA + H+ + 1,2-diisotetradecanoyl-sn-glycerol 3-phosphate in the cytosol. isotetradecanoyl-1-acylglycerol-3-phosphate O-acyltransferase (EC 2.3.1.51), encoded by S7S_RS05765 and S7S_RS13565 and S7S_RS00035.
- CTP + 1,2-diisotetradecanoyl-sn-glycerol 3-phosphate ⇌ PPi + H+ + CDP-1,2-diisotetradecanoylglycerol in the cytosol. isotetradecanoyl-phosphatidate cytidylyltransferase (EC 2.7.7.41), encoded by S7S_RS12155.
- L-Serine + CDP-1,2-diisotetradecanoylglycerol → CMP + 2 H+ + Diisotetradecanoylphosphatidylserine in the cytosol. isotetradecanoyl-CDPdiacylglycerol-serine O-phosphatidyltransferase (EC 2.7.8.8), encoded by S7S_RS03460.
- 2 H+ + Diisotetradecanoylphosphatidylserine ⇌ CO2 + Diisotetradecanoylphosphatidylethanolamine in the cytosol. isotetradecanoyl-phosphatidylserine decarboxylase (EC 4.1.1.65), encoded by S7S_RS15915.
- Glycerol-3-phosphate + CDP-1,2-diisotetradecanoylglycerol ⇌ CMP + Diisotetradecanoylphosphatidylglycerophosphate in the cytosol. isotetradecanoyl-CDPdiacylglycerol:sn-glycerol-3-phosphate 3-phosphatidyltransferase (EC 2.7.8.5), encoded by S7S_RS09080.
- H2O + Diisotetradecanoylphosphatidylglycerophosphate → Phosphate + H+ + Diisotetradecanoylphosphatidylglycerol in the cytosol. isotetradecanoyl-Phosphatidylglycerophosphate phosphohydrolase (EC 3.1.3.27), encoded by S7S_RS15620.
- Glycerol-3-phosphate + fa1coa → CoA + 1-isotetradecanoyl-sn-glycerol 3-phosphate in the cytosol. isotetradecanoyl-glycerol-3-phosphate O-acyltransferase (EC 2.3.1.15), encoded by S7S_RS12305 or (S7S_RS15080 and S7S_RS08455).
- CoA + 2 H+ + 15-methyl-hexa-decanoyl-ACP ⇌ fa11coa + ACP in the cytosol. 15-methyl-hexa-decanoyl-ACP:[acyl-carrier-protein] transferase (EC 2.3.1.0), encoded by S7S_RS08460 and S7S_RS18770.
- Glycerol-3-phosphate + fa11coa → CoA + 1-isoheptadecanoyl-sn-glycerol 3-phosphate in the cytosol. isoheptadecanoyl-glycerol-3-phosphate O-acyltransferase (EC 2.3.1.15), encoded by S7S_RS12305 or (S7S_RS15080 and S7S_RS08455).
- fa11coa + 1-isoheptadecanoyl-sn-glycerol 3-phosphate → CoA + H+ + 1,2-diisoheptadecanoyl-sn-glycerol 3-phosphate in the cytosol. isoheptadecanoyl-1-acylglycerol-3-phosphate O-acyltransferase (EC 2.3.1.51), encoded by S7S_RS05765 and S7S_RS13565 and S7S_RS00035.
- CTP + 1,2-diisoheptadecanoyl-sn-glycerol 3-phosphate ⇌ PPi + H+ + CDP-1,2-diisoheptadecanoylglycerol in the cytosol. isoheptadecanoyl-phosphatidate cytidylyltransferase (EC 2.7.7.41), encoded by S7S_RS12155.
- L-Serine + CDP-1,2-diisoheptadecanoylglycerol → CMP + 2 H+ + Diisoheptadecanoylphosphatidylserine in the cytosol. isoheptadecanoyl-CDPdiacylglycerol-serine O-phosphatidyltransferase (EC 2.7.8.8), encoded by S7S_RS03460.
- 2 H+ + Diisoheptadecanoylphosphatidylserine ⇌ CO2 + Diisoheptadecanoylphosphatidylethanolamine in the cytosol. isoheptadecanoyl-phosphatidylserine decarboxylase (EC 4.1.1.65), encoded by S7S_RS15915.
- Glycerol-3-phosphate + CDP-1,2-diisoheptadecanoylglycerol ⇌ CMP + Diisoheptadecanoylphosphatidylglycerophosphate in the cytosol. isoheptadecanoyl-CDPdiacylglycerol:sn-glycerol-3-phosphate 3-phosphatidyltransferase (EC 2.7.8.5), encoded by S7S_RS09080.
- H2O + Diisoheptadecanoylphosphatidylglycerophosphate → Phosphate + H+ + Diisoheptadecanoylphosphatidylglycerol in the cytosol. isoheptadecanoyl-Phosphatidylglycerophosphate phosphohydrolase (EC 3.1.3.27), encoded by S7S_RS15620.
- Isovaleryl-CoA + ACP ⇌ CoA + H+ + isovaleryl-ACP in the cytosol. 3-methylbutanoyl-CoA:[acyl-carrier-protein] transferase (EC 2.3.1.0), encoded by S7S_RS08460 and S7S_RS18770.
- Malonyl-acyl-carrierprotein- + isovaleryl-ACP → CO2 + ACP + 5-methyl-3-oxo-hexanoyl-ACP in the cytosol. 3-methylbutanoyl-ACP:malonyl-[acyl-carrier-protein] C-acyltransferase (decarboxylating) (EC 2.3.1.0), encoded by S7S_RS05470 and S7S_RS07855 and S7S_RS08475.
- NADPH + H+ + 5-methyl-3-oxo-hexanoyl-ACP ⇌ NADP + 5-methyl-3-hydroxy-hexanoyl-ACP in the cytosol. 5-methyl-3-oxo-hexanoyl-ACP:NADP+ oxidoreductase (EC 1.1.1.0), encoded by S7S_RS06655 and S7S_RS03075 and S7S_RS07205 and S7S_RS13175 and S7S_RS17165 and S7S_RS08465 and S7S_RS03090.
- 5-methyl-3-hydroxy-hexanoyl-ACP → H2O + 5-methyl-trans-hex-2-enoyl-ACP in the cytosol. 5-methyl-3-hydroxy-hexanoyl-ACP hydro-lyase (EC 4.2.1.0), no gene assigned.
- NADH + H+ + 5-methyl-trans-hex-2-enoyl-ACP → NAD + 5-methyl-hexanoyl-ACP in the cytosol. 5-methyl-trans-hex-2-enoyl-ACP:NAD+ oxidoreductase (A-specific) (EC 1.3.1.0), encoded by S7S_RS09910.
- Malonyl-acyl-carrierprotein- + 5-methyl-hexanoyl-ACP → CO2 + ACP + 7-methyl-3-oxo-octanoyl-ACP in the cytosol. 5-methyl-hexanoyl-ACP:malonyl-[acyl-carrier-protein] C-acyltransferase (decarboxylating) (EC 2.3.1.0), encoded by S7S_RS08475 and S7S_RS07855 and S7S_RS05470.
- NADPH + H+ + 7-methyl-3-oxo-octanoyl-ACP ⇌ NADP + 7-methyl-3-hydroxy-octanoyl-ACP in the cytosol. 7-methyl-3-oxo-octanoyl-ACP:NADP+ oxidoreductase (EC 1.1.1.0), encoded by S7S_RS06655 and S7S_RS03075 and S7S_RS07205 and S7S_RS13175 and S7S_RS17165 and S7S_RS08465 and S7S_RS03090.
- 7-methyl-3-hydroxy-octanoyl-ACP → H2O + 7-methyl-trans-oct-2-enoyl-ACP in the cytosol. 7-methyl-3-hydroxy-octanoyl-ACP hydro-lyase (EC 4.2.1.0), no gene assigned.
- NADH + H+ + 7-methyl-trans-oct-2-enoyl-ACP → NAD + 7-methyl-octanoyl-ACP in the cytosol. 7-methyl-trans-oct-2-enoyl-ACP:NAD+ oxidoreductase (A-specific) (EC 1.3.1.0), encoded by S7S_RS09910.
- Malonyl-acyl-carrierprotein- + 7-methyl-octanoyl-ACP → CO2 + ACP + 9-methyl-3-oxo-decanoyl-ACP in the cytosol. 7-methyl-octanoyl-ACP:malonyl-[acyl-carrier-protein] C-acyltransferase (decarboxylating) (EC 2.3.1.0), encoded by S7S_RS08475 and S7S_RS07855 and S7S_RS05470.
- NADPH + H+ + 9-methyl-3-oxo-decanoyl-ACP ⇌ NADP + 9-methyl-3-hydroxy-decanoyl-ACP in the cytosol. 9-methyl-3-oxo-decanoyl-ACP:NADP+ oxidoreductase (EC 1.1.1.0), encoded by S7S_RS06655 and S7S_RS03075 and S7S_RS13175 and S7S_RS07205 and S7S_RS17165 and S7S_RS08465 and S7S_RS03090.
- 9-methyl-3-hydroxy-decanoyl-ACP → H2O + 9-methyl-trans-dec-2-enoyl-ACP in the cytosol. 9-methyl-3-hydroxy-decanoyl-ACP hydro-lyase (EC 4.2.1.0), no gene assigned.
- NADH + H+ + 9-methyl-trans-dec-2-enoyl-ACP → NAD + 9-methyl-decanoyl-ACP in the cytosol. 9-methyl-trans-dec-2-enoyl-ACP:NAD+ oxidoreductase (A-specific) (EC 1.3.1.0), encoded by S7S_RS09910.
- Malonyl-acyl-carrierprotein- + 9-methyl-decanoyl-ACP → CO2 + ACP + 11-methyl-3-oxo-dodecanoyl-ACP in the cytosol. 9-methyl-decanoyl-ACP:malonyl-[acyl-carrier-protein] C-acyltransferase (decarboxylating) (EC 2.3.1.0), encoded by S7S_RS05470 and S7S_RS07855 and S7S_RS08475.
- NADPH + H+ + 11-methyl-3-oxo-dodecanoyl-ACP ⇌ NADP + 11-methyl-3-hydroxy-dodecanoyl-ACP in the cytosol. 11-methyl-3-oxo-dodecanoyl-ACP:NADP+ oxidoreductase (EC 1.1.1.0), encoded by S7S_RS06655 and S7S_RS03075 and S7S_RS13175 and S7S_RS07205 and S7S_RS17165 and S7S_RS08465 and S7S_RS03090.
- 11-methyl-3-hydroxy-dodecanoyl-ACP → H2O + 11-methyl-trans-dodec-2-enoyl-ACP in the cytosol. 11-methyl-3-hydroxy-dodecanoyl-ACP hydro-lyase (EC 4.2.1.0), no gene assigned.
- NADH + H+ + 11-methyl-trans-dodec-2-enoyl-ACP → NAD + 11-methyl-dodecanoyl-ACP in the cytosol. 11-methyl-trans-dodec-2-enoyl-ACP:NAD+ oxidoreductase (A-specific) (EC 1.3.1.0), encoded by S7S_RS09910.
- Malonyl-acyl-carrierprotein- + 11-methyl-dodecanoyl-ACP → CO2 + ACP + 13-methyl-3-oxo-tetra-decanoyl-ACP in the cytosol. 11-methyl-dodecanoyl-ACP:malonyl-[acyl-carrier-protein] C-acyltransferase (decarboxylating) (EC 2.3.1.0), encoded by S7S_RS05470 and S7S_RS07855 and S7S_RS08475.
- NADPH + H+ + 13-methyl-3-oxo-tetra-decanoyl-ACP ⇌ NADP + 13-methyl-3-hydroxy-tetra-decanoyl-ACP in the cytosol. 13-methyl-3-oxo-tetra-decanoyl-ACP:NADP+ oxidoreductase (EC 1.1.1.0), encoded by S7S_RS06655 and S7S_RS03075 and S7S_RS13175 and S7S_RS07205 and S7S_RS17165 and S7S_RS08465 and S7S_RS03090.
- 13-methyl-3-hydroxy-tetra-decanoyl-ACP → H2O + 13-methyl-trans-tetra-dec-2-enoyl-ACP in the cytosol. 13-methyl-3-hydroxy-tetra-decanoyl-ACP hydro-lyase (EC 4.2.1.0), no gene assigned.
- NADH + H+ + 13-methyl-trans-tetra-dec-2-enoyl-ACP → NAD + 13-methyl-tetra-decanoyl-ACP in the cytosol. 13-methyl-trans-tetra-dec-2-enoyl-ACP:NAD+ oxidoreductase (A-specific) (EC 1.3.1.0), encoded by S7S_RS09910.
- Malonyl-acyl-carrierprotein- + 13-methyl-tetra-decanoyl-ACP → CO2 + ACP + 15-methyl-3-oxo-hexa-decanoyl-ACP in the cytosol. 13-methyl-tetra-decanoyl-ACP:malonyl-[acyl-carrier-protein] C-acyltransferase (decarboxylating) (EC 2.3.1.0), encoded by S7S_RS07855 and S7S_RS08475 and S7S_RS05470.
- NADPH + H+ + 15-methyl-3-oxo-hexa-decanoyl-ACP ⇌ NADP + 15-methyl-3-hydroxy-hexa-decanoyl-ACP in the cytosol. 15-methyl-3-oxo-hexa-decanoyl-ACP:NADP+ oxidoreductase (EC 1.1.1.0), encoded by S7S_RS06655 and S7S_RS03075 and S7S_RS07205 and S7S_RS13175 and S7S_RS17165 and S7S_RS08465 and S7S_RS03090.
- 15-methyl-3-hydroxy-hexa-decanoyl-ACP → H2O + 15-methyl-trans-hexa-dec-2-enoyl-ACP in the cytosol. 15-methyl-3-hydroxy-hexa-decanoyl-ACP hydro-lyase (EC 4.2.1.0), no gene assigned.
- NADH + H+ + 15-methyl-trans-hexa-dec-2-enoyl-ACP → NAD + 15-methyl-hexa-decanoyl-ACP in the cytosol. 15-methyl-trans-hexa-dec-2-enoyl-ACP:NAD+ oxidoreductase (A-specific) (EC 1.3.1.0), encoded by S7S_RS09910.